One subsystem of VYCS01-draft (chinnyy/Gapseq_sponge_MAGs), a genome-scale metabolic model of an organism or community that the file does not name: 8 reactions and 4 genes.

- NAD + L-Malate <-> H+ + NADH + Oxaloacetate in the cytosol. (S)-malate:NAD+ oxidoreductase (EC 1.1.1.37), encoded by contig_1_796641_795751.
- L-methylmalonyl-CoA <-> Succinyl-CoA in the cytosol. (R)-Methylmalonyl-CoA CoA-carbonylmutase (EC 5.4.99.2), encoded by contig_1_1412274_1410724.
- L-Malate <-> H2O + Fumarate in the cytosol. (S)-malate hydro-lyase (fumarate-forming) (EC 4.2.1.2), encoded by contig_1_1241688_1240342.
- Fumarate + Menaquinol 8 -> Succinate + Menaquinone 8 in the cytosol. fumarate reductase (EC 1.3.5.4), encoded by contig_1_326213_324888.
- Fumarate [cytosol] + mql7 [extracellular space] <-> Succinate [cytosol] + Menaquinone 7 [extracellular space]. succinate dehydrogenase (menaquinol 7:0 proton) (EC 1.3.5.4), encoded by contig_1_326213_324888.
- Fumarate + 2-Demethylmenaquinol 8 -> Succinate + 2-Demethylmenaquinone 8 in the cytosol. fumarate reductase (EC 1.3.5.4), encoded by contig_1_326213_324888.
- Fumarate + Menaquinol6 -> Succinate + Menaquinone6 in the cytosol. fumarate reductase (EC 1.3.5.4), encoded by contig_1_326213_324888.
- Fumarate [cytosol] + methymenaquinol 7 [extracellular space] -> Succinate [cytosol] + methylmenaquinone 7 [extracellular space]. succinate dehydrogenase (methylmenaquinol 7: 0proton) (EC 1.3.5.4), encoded by contig_1_326213_324888.

Subsystem: (S)-lactate fermentation to propanoate, acetate and hydrogen